Folate Metabolism in an organism or community that the file does not name
Subsystem of SRR9222047.asm1 (Gibbons-Lab/2021_microbiome_course_data), a genome-scale metabolic model of an organism or community that the file does not name. It holds 16 reactions and 15 genes.
The model file names no subsystems; reactions are grouped by the subsystem or pathway that their identifiers have in BiGG, VMH, KEGG or MetaCyc, so a group may be only a fragment of its pathway.

1. Alkaline phosphatase  Dihydroneopterin, EC 3.1.3.1
   2-Amino-4-hydroxy-6-(erythro-1,2,3-trihydroxypropyl)dihydropteridine triphosphate + 3 H2O → Dihydroneopterin + 2 H+ + 3 Phosphate  (cytosol)
   Genes: k141_35_133

2. Folate reductase, EC 1.5.1.3
   Folate + NADPH + H+ → 7,8-Dihydrofolate + NADP+  (cytosol)
   Genes: k141_35_208

3. Glycolaldehyde dehydrogenase, EC 1.2.1.21
   Glycolaldehyde + H2O + NAD+ → Glycolate + 2 H+ + NADH  (cytosol)
   Genes: k141_35_411

4. 2-amino-4-hydroxy-6-hydroxymethyldihydropteridine diphosphokinase
   2 Amino 4 hydroxy 6 hydroxymethyl 7 8 dihydropteridine + ATP → 2 Amino 4 hydroxy 6 hydroxymethyl 7 8 dihydropteridine diphosphate + AMP + H+  (cytosol)
   Genes: k141_51_66 or k141_51_67 or k141_51_70

5. Dihydropteroate synthase, EC 2.5.1.15
   2 Amino 4 hydroxy 6 hydroxymethyl 7 8 dihydropteridine diphosphate + 4-Aminobenzoate → Dihydropteroate + Diphosphate  (cytosol)
   Genes: k141_51_67

6. Aminomethyltransferase, EC 2.1.2.10
   5-Formyltetrahydrofolate + H+ → H2O + 5,10-Methenyltetrahydrofolate  (cytosol)
   Genes: k141_25_32

7. Methenyltetrahydrofolate cyclohydrolase, EC 1.5.1.15, 3.5.4.9
   H2O + 5,10-Methenyltetrahydrofolate ⇌ 10-Formyltetrahydrofolate + H+  (cytosol)
   Genes: k141_35_239 or k141_7_12

8. Formyltetrahydrofolate deformylase, EC 3.5.1.10
   10-Formyltetrahydrofolate + H2O → Formate + H+ + 5,6,7,8-Tetrahydrofolate  (cytosol)
   Genes: k141_13_25

9. Formate-tetrahydrofolate ligase, EC 6.3.4.3
   ATP + Formate + 5,6,7,8-Tetrahydrofolate → 10-Formyltetrahydrofolate + ADP + Phosphate  (cytosol)
   Genes: k141_35_239 or k141_7_12

10. Glycine Cleavage System, EC 1.4.4.2, 1.8.1.4, 2.1.2.10
   Glycine + NAD+ + 5,6,7,8-Tetrahydrofolate → CO2 + 5,10-Methylenetetrahydrofolate + NADH + Ammonium  (cytosol)
   Genes: k141_43_82

11. Methylenetetrahydrofolate dehydrogenase (NADP), EC 1.5.1.5
   5,10-Methylenetetrahydrofolate + NADP+ ⇌ 5,10-Methenyltetrahydrofolate + NADPH  (cytosol)
   Genes: k141_35_239 or k141_7_12

12. Methenyltetrahydrofolate cyclohydrolase, EC 1.5.1.15, 3.5.4.9
   H2O + 5,10-Methenyltetrahydrofolate → 10-Formyltetrahydrofolate + H+  (cytosol)
   Genes: k141_35_239

13. Tetrahydrofolate aminomethyltransferase, EC 2.1.2.10
   H2O + 5,10-Methenyltetrahydrofolate → 5-Formyltetrahydrofolate + H+  (cytosol)
   Genes: k141_44_11

14. 5 formethyltetrahydrofolate cyclo ligase, EC 6.3.3.2
   5-Formyltetrahydrofolate + ATP → ADP + 5,10-Methenyltetrahydrofolate + Phosphate  (cytosol)
   Genes: k141_25_32

15. Methylenetetrahydrofolate dehydrogenase  NAD, EC 1.5.1.15
   5,10-Methylenetetrahydrofolate + NAD+ → 5,10-Methenyltetrahydrofolate + NADH  (cytosol)
   Genes: k141_35_239 or k141_35_466

16. 5 10 methylenetetrahydrofolatereductase  NADPH, EC 1.5.1.20
   2 H+ + 5,10-Methylenetetrahydrofolate + NADPH → 5-Methyltetrahydrofolate + NADP+  (cytosol)
   Genes: k141_35_213 or k141_7_6